Cardiolipin Biosynthesis CL(a-13:0/i-13:0/i-15:0/a-25:0)[rac] (SMP0433729)

Organism: Mus musculus
Category: Metabolite Pathway / Metabolic

Description
Cardiolipin (CL) is an important component of the inner mitochondrial membrane where it constitutes about 20% of the total lipid composition. It is essential for the optimal function of numerous enzymes that are involved in mitochondrial energy metabolism (Wikipedia). Cardiolipin biosynthesis occurs mainly in the mitochondria, but there also exists an alternative synthesis route for CDP-diacylglycerol that takes place in the endoplasmic reticulum. This second route may supplement this pathway. All membrane-localized enzymes are coloured dark green in the image. First, dihydroxyacetone phosphate (or glycerone phosphate) from glycolysis is used by the cytosolic enzyme glycerol-3-phosphate dehydrogenase [NAD(+)] to synthesize sn-glycerol 3-phosphate. Second, the mitochondrial outer membrane enzyme glycerol-3-phosphate acyltransferase esterifies an acyl-group to the sn-1 position of sn-glycerol 3-phosphate to form 1-acyl-sn-glycerol 3-phosphate (lysophosphatidic acid or LPA). Third, the enzyme 1-acyl-sn-glycerol-3-phosphate acyltransferase converts LPA into phosphatidic acid (PA or 1,2-diacyl-sn-glycerol 3-phosphate) by esterifying an acyl-group to the sn-2 position of the glycerol backbone. PA is then transferred to the inner mitochondrial membrane to continue cardiolipin synthesis. Fourth, magnesium-dependent phosphatidate cytidylyltransferase catalyzes the conversion of PA into CDP-diacylglycerol. Fifth, CDP-diacylglycerol--glycerol-3-phosphate 3-phosphatidyltransferase synthesizes phosphatidylglycerophosphate (PGP). Sixth, phosphatidylglycerophosphatase and protein-tyrosine phosphatase dephosphorylates PGP to form phosphatidylglycerol (PG). Last, cardiolipin synthase catalyzes the synthesis of cardiolipin by transferring a phosphatidyl group from a second CDP-diacylglycerol to PG. It requires a divalent metal cation cofactor.

References
PMID 3027100, PMID 3755721, PMID 3015943, PMID 1721057, PMID 16682971, PMID 16141072